A KEGG organism pathway
Organism: Wolbachia endosymbiont of Drosophila santomea (Prokaryotes > Bacteria > Alphaproteobacteria > Wolbachia)
Projected from a reference pathway through KEGG orthologs, so not all of it need apply to this organism.
Only part of this genome's gene assignments is listed here.

Reaction sequence 1 (genes listed for only part of it)
1) D-Fructose 6-phosphate + D-Glyceraldehyde 3-phosphate <=> D-Erythrose 4-phosphate + D-Xylulose 5-phosphate (R01067, EC 2.2.1.1). Catalysed by transketolase: tkt (wSan_02980).
2) D-Erythrose 4-phosphate + D-Fructose 6-phosphate <=> Sedoheptulose 7-phosphate + D-Glyceraldehyde 3-phosphate. Sedoheptulose 7-phosphate + D-Glyceraldehyde 3-phosphate <=> D-Erythrose 4-phosphate + D-Fructose 6-phosphate (R08575, EC 2.2.1.2). Catalysed by transaldolase: wSan_11140.
3) Sedoheptulose 7-phosphate + D-Glyceraldehyde 3-phosphate <=> D-Ribose 5-phosphate + D-Xylulose 5-phosphate (R01641, EC 2.2.1.1). Catalysed by transketolase: tkt.
4) D-Xylulose 5-phosphate <=> D-Ribulose 5-phosphate. D-Ribulose 5-phosphate <=> D-Xylulose 5-phosphate (R01529, EC 5.1.3.1). Catalysed by ribulose-phosphate 3-epimerase: rpe (wSan_04560).
5) D-Ribulose 5-phosphate <=> D-Ribose 5-phosphate. Reaction R01056.

Further reactions
- D-Fructose 1,6-bisphosphate <=> D-Glyceraldehyde 3-phosphate. D-Fructose 1,6-bisphosphate <=> Glycerone phosphate + D-Glyceraldehyde 3-phosphate (R01068, EC 4.1.2.13). Catalysed by fructose-bisphosphate aldolase, class I: fba (wSan_11700).
- D-Ribose 5-phosphate <=> 5-Phospho-alpha-D-ribose 1-diphosphate. ATP + D-Ribose 5-phosphate <=> AMP + 5-Phospho-alpha-D-ribose 1-diphosphate (R01049, EC 2.7.6.1). Catalysed by ribose-phosphate pyrophosphokinase: prsA (wSan_00550).
- D-Fructose 1,6-bisphosphate => D-Fructose 6-phosphate. D-Fructose 1,6-bisphosphate + H2O <=> D-Fructose 6-phosphate + Orthophosphate (R00762, EC 3.1.3.11). Catalysed by fructose-1,6-bisphosphatase II: glpX (wSan_04350).

Name of this pathway: Pentose phosphate pathway - Wolbachia endosymbiont of Drosophila santomea
KEGG pathway wer00030
Class: Metabolism > Carbohydrate metabolism

The pentose phosphate pathway is a process of glucose turnover that produces NADPH as reducing equivalents and pentoses as essential parts of nucleotides. There are two different phases in the pathway. One is irreversible oxidative phase in which glucose-6P is converted to ribulose-5P by oxidative decarboxylation, and NADPH is generated. The other is reversible non-oxidative phase in which phosphorylated sugars are interconverted to generate xylulose-5P, ribulose-5P, and ribose-5P. Phosphoribosyl pyrophosphate (PRPP) formed from ribose-5P is an activated compound used in the biosynthesis of histidine and purine/pyrimidine nucleotides. This pathway map also shows the Entner-Doudoroff pathway where 6-P-gluconate is dehydrated and then cleaved into pyruvate and glyceraldehyde-3P.

Modules complete in this genome
- PRPP biosynthesis, ribose-5P => PRPP (M00005)
